One subsystem of AGORA 1.03 Faecalibacterium prausnitzii A2-165, a genome-scale metabolic model of Faecalibacterium prausnitzii A2-165: 5 reactions and 7 genes.

1. Formate Dehydrogenase, EC 1.2.1.2
   Formate + NAD+ → CO2 + NADH  (cytosol)
   Genes: g.1372.peg.2634

2. Glycerate Kinase, EC 2.7.1.165, 2.7.1.31
   ATP + D-glycerate → D-Glycerate 2-phosphate + ADP + H+  (cytosol)
   Genes: g.1372.peg.89

3. lacaldehyde reductase (S-propane-1,2-diol forming), EC 1.1.1.77
   H+ + (S)-lactaldehyde + NADH ⇌ (S)-propane-1,2-diol + NAD+  (cytosol)
   Genes: g.1372.peg.515 or g.1372.peg.515

4. Phosphoglycolate Phosphatase, EC 3.1.3.18
   2-phosphonatoglycolate(3-) + H2O → glycolate + phosphate  (cytosol)
   Genes: g.1372.peg.201 or g.1372.peg.1924

5. L(+)-tartrate dehydratase, EC 4.2.1.32
   L-tartrate → H2O + Oxaloacetate  (cytosol)
   Genes: g.1372.peg.1418 or g.1372.peg.1839

Genes: g.1372.peg.2634, g.1372.peg.89, g.1372.peg.515, g.1372.peg.201, g.1372.peg.1924, g.1372.peg.1418, g.1372.peg.1839

Subsystem: Glyoxylate and dicarboxylate metabolism